One subsystem of C_symbiosum (DriesClose/Validation-PaRMMoSaHN), a genome-scale metabolic model of an organism or community that the file does not name: 16 reactions and 8 genes.

1. 5-Methyltetrahydrofolate:L-homocysteine S-methyltransferase, EC 2.1.1.13
   Homocysteine + 5-Methyltetrahydrofolate -> L-Methionine + Tetrahydrofolate  (cytosol)
   Genes: NOEMGP_19250

2. 5,6,7,8-Tetrahydrofolate:NAD+ oxidoreductase, EC 1.5.1.3, 1.5.1.4
   NAD + Tetrahydrofolate <-> H+ + NADH + Dihydrofolate  (cytosol)
   Genes: NOEMGP_03860

3. 5,6,7,8-Tetrahydrofolate:NADP+ oxidoreductase, EC 1.5.1.3, 1.5.1.4
   NADP + Tetrahydrofolate <-> H+ + NADPH + Dihydrofolate  (cytosol)
   Genes: NOEMGP_03860

4. Dihydrofolate:NAD+ oxidoreductase, EC 1.5.1.3, 1.5.1.4
   NAD + Dihydrofolate <-> H+ + NADH + Folate  (cytosol)
   Genes: NOEMGP_03860

5. Dihydrofolate:NADP+ oxidoreductase, EC 1.5.1.3, 1.5.1.4
   H+ + NADPH + Folate -> NADP + Dihydrofolate  (cytosol)
   Genes: NOEMGP_03860

6. 5,6,7,8-tetrahydrofolate:NADP+ oxidoreductase, EC 1.5.1.3, 1.5.1.4
   2 H+ + 2 NADPH + Folate -> 2 NADP + Tetrahydrofolate  (cytosol)
   Genes: NOEMGP_03860

7. Formate:tetrahydrofolate ligase (ADP-forming), EC 6.3.4.3
   ATP + Formate + Tetrahydrofolate -> Phosphate + ADP + 10-Formyltetrahydrofolate  (cytosol)
   Genes: NOEMGP_10520

8. 5,10-Methenyltetrahydrofolate 5-hydrolase(decyclizing), EC 3.5.4.9
   H2O + 5-10-Methenyltetrahydrofolate <-> H+ + 10-Formyltetrahydrofolate  (cytosol)
   Genes: NOEMGP_09010 or NOEMGP_10090

9. 5,10-Methylenetetrahydrofolate:glycine hydroxymethyltransferase, EC 2.1.2.1
   H2O + Glycine + 5-10-Methylenetetrahydrofolate <-> L-Serine + Tetrahydrofolate  (cytosol)

10. 5,10-methylenetetrahydromethanopterin:glycine hydroxymethyltransferase, EC 2.1.2.1
   L-Serine + H4MPT -> H2O + Glycine + 5,10-Methylenetetrahydromethanopterin  (cytosol) Closed in the default model.

11. TMDSf, EC 2.1.1.45
   5-10-Methylenetetrahydrofolate + dUMP + FMNH2 <-> H+ + FMN + Tetrahydrofolate + dTMP  (cytosol)

12. 5,6,7,8-Tetrahydrofolate:NAD+ oxidoreductase, EC 1.5.1.3, 1.5.1.4
   2 H+ + 2 NADH + Folate -> 2 NAD + Tetrahydrofolate  (cytosol)
   Genes: NOEMGP_03860

13. 5,10-methylenetetrahydrofolate:NADP+ oxidoreductase, EC 1.5.1.5
   NADP + 5-10-Methylenetetrahydrofolate <-> NADPH + 5-10-Methenyltetrahydrofolate  (cytosol)
   Genes: NOEMGP_09010 or NOEMGP_10090

14. 5,10-Methylenetetrahydrofolate:dUMP C-methyltransferase, EC 2.1.1.45
   5-10-Methylenetetrahydrofolate + dUMP -> Dihydrofolate + dTMP  (cytosol)

15. 5-Formyltetrahydrofolate cyclo-ligase (ADP-forming), EC 6.3.3.2
   ATP + 5-Formyltetrahydrofolate -> Phosphate + ADP + 5-10-Methenyltetrahydrofolate  (cytosol)
   Genes: NOEMGP_10530 or NOEMGP_14345 or NOEMGP_18215

16. 5-methyltetrahydropteroyltri-L-glutamate:L-selenohomocysteine Se-methyltransferase, EC 2.1.1.13
   5-Methyltetrahydropteroyltri-L-glutamate + Selenohomocysteine <-> Tetrahydropteroyltri-L-glutamate + Selenomethionine  (cytosol)
   Genes: NOEMGP_19250

Subsystem: folate transformations II